MALME_3M (SysBioChalmers/EnzymeConstrained_humanModels): Metabolism of xenobiotics by cytochrome P450
Organism: Homo sapiens
65 reactions and 38 genes.

reaction | equation | compartment | EC | gene rule | PMID
HMR_6992 | benzo[a]pyrene + H+ + NADPH + O2 → benzo[a]pyrene-9,10-oxide + H2O + NADP+ | cytosol | 1.14.14.1 | CYP1B1 or CYP1A1 or CYP3A7-CYP3A51P | -
HMR_6997 | benzo[a]pyrene-9,10-oxide → 9-hydroxybenzo[a]pyrene | cytosol | - | - | -
HMR_7000 | 9-hydroxybenzo[a]pyrene + H+ + NADPH + O2 → 9-hydroxybenzo[a]pyrene-4,5-oxide + H2O + NADP+ | cytosol | 1.14.14.1 | CYP1B1 or CYP1A1 or CYP3A7-CYP3A51P | -
HMR_6993 | benzo[a]pyrene + H+ + NADPH + O2 → benzo[a]pyrene-7,8-oxide + H2O + NADP+ | cytosol | 1.14.14.1 | CYP1B1 or CYP1A1 or CYP3A7-CYP3A51P | -
HMR_6996 | benzo[a]pyrene-7,8-oxide + H2O ⇌ benzo[a]pyrene-7,8-diol | cytosol | 3.3.2.9 | EPHX1 | -
HMR_6998 | benzo[a]pyrene-7,8-diol + GSH + H+ → 7,8-dihydro-7-hydroxy-8-S-glutathionyl-benzo[a]pyrene + H2O | cytosol | 2.5.1.18 | GSTO2 or GSTP1 or MGST2 or GSTT2 or GSTM1 or GSTM3 or MGST3 or GSTO1 or GSTM4 or GSTA4 or GSTK1 or GSTM2 | -
HMR_6999 | benzo[a]pyrene-7,8-diol + H+ + NADPH + O2 → benzo[a]pyrene-7,8-dihydrodiol-9,10-oxide + H2O + NADP+ | cytosol | 1.14.14.1 | CYP1B1 or CYP1A1 or CYP3A7-CYP3A51P | -
HMR_6994 | benzo[a]pyrene + H+ + NADPH + O2 → benzo[a]pyrene-4,5-oxide + H2O + NADP+ | cytosol | 1.14.14.1 | CYP1B1 or CYP1A1 or CYP3A7-CYP3A51P | -
HMR_6995 | 4,5-dihydro-4-hydroxy-5-S-glutathionyl-benzo[a]pyrene ⇌ benzo[a]pyrene-4,5-oxide + GSH + H+ | cytosol | 2.5.1.18 | GSTO2 or GSTP1 or MGST2 or GSTT2 or GSTM1 or GSTM3 or MGST3 or GSTO1 or GSTM4 or GSTA4 or GSTK1 or GSTM2 | -
HMR_7003 | (1R,2S)-naphthalene 1,2-oxide + GSH → (1R)-hydroxy-(2R)-glutathionyl-1,2-dihydronaphthalene + H+ | cytosol | 2.5.1.18 | GSTO2 or GSTP1 or MGST2 or GSTT2 or GSTM1 or GSTM3 or MGST3 or GSTO1 or GSTM4 or GSTA4 or GSTK1 or GSTM2 | -
HMR_7013 | (1S,2R)-naphthalene 1,2-oxide + GSH → (1S)-hydroxy-(2S)-glutathionyl-1,2-dihydronaphthalene + H+ | cytosol | 2.5.1.18 | GSTO2 or GSTP1 or MGST2 or GSTT2 or GSTM1 or GSTM3 or MGST3 or GSTO1 or GSTM4 or GSTA4 or GSTK1 or GSTM2 | -
HMR_7022 | aflatoxin B1-exo-8,9-epoxide + GSH + H+ → aflatoxin B1-exo-8,9-epoxide-GSH | cytosol | 2.5.1.18 | GSTO2 or GSTP1 or MGST2 or GSTT2 or GSTM1 or GSTM3 or MGST3 or GSTO1 or GSTM4 or GSTA4 or GSTK1 or GSTM2 | -
HMR_7029 | GSH + trichloroethene → hydrochloride + S-(1,2-dichlorovinyl)glutathione | cytosol | 2.5.1.18 | GSTO2 or GSTP1 or MGST2 or GSTT2 or GSTM1 or GSTM3 or MGST3 or GSTO1 or GSTM4 or GSTA4 or GSTK1 or GSTM2 | -
HMR_7041 | bromobenzene-3,4-oxide + GSH + H+ → 3,4-dihydro-3-hydroxy-4-S-glutathionyl bromobenzene | cytosol | 2.5.1.18 | GSTO2 or GSTP1 or MGST2 or GSTT2 or GSTM1 or GSTM3 or MGST3 or GSTO1 or GSTM4 or GSTA4 or GSTK1 or GSTM2 | -
HMR_7050 | bromobenzene-2,3-oxide + GSH + H+ → 2,3-dihydro-2-S-glutathionyl-3-hydroxy bromobenzene | cytosol | 2.5.1.18 | GSTO2 or GSTP1 or MGST2 or GSTT2 or GSTM1 or GSTM3 or MGST3 or GSTO1 or GSTM4 or GSTA4 or GSTK1 or GSTM2 | -
HMR_7079 | 1-nitronaphthalene-5,6-oxide + GSH + H+ → 1-nitro-5-hydroxy-6-glutathionyl-5,6-dihydronaphthalene | cytosol | 2.5.1.18 | GSTO2 or GSTP1 or MGST2 or GSTT2 or GSTM1 or GSTM3 or MGST3 or GSTO1 or GSTM4 or GSTA4 or GSTK1 or GSTM2 | -
HMR_7080 | 1-nitronaphthalene-5,6-oxide + GSH + H+ → 1-nitro-5-glutathionyl-6-hydroxy-5,6-dihydronaphthalene | cytosol | 2.5.1.18 | GSTO2 or GSTP1 or MGST2 or GSTT2 or GSTM1 or GSTM3 or MGST3 or GSTO1 or GSTM4 or GSTA4 or GSTK1 or GSTM2 | -
HMR_7083 | 1-nitronaphthalene-7,8-oxide + GSH + H+ → 1-nitro-7-hydroxy-8-glutathionyl-7,8-dihydronaphthalene | cytosol | 2.5.1.18 | GSTO2 or GSTP1 or MGST2 or GSTT2 or GSTM1 or GSTM3 or MGST3 or GSTO1 or GSTM4 or GSTA4 or GSTK1 or GSTM2 | -
HMR_7084 | 1-nitronaphthalene-7,8-oxide + GSH + H+ → 1-nitro-7-glutathionyl-8-hydroxy-7,8-dihydronaphthalene | cytosol | 2.5.1.18 | GSTO2 or GSTP1 or MGST2 or GSTT2 or GSTM1 or GSTM3 or MGST3 or GSTO1 or GSTM4 or GSTA4 or GSTK1 or GSTM2 | -
HMR_7089 | 2,2-dichloroacetaldehyde + GSH + H+ → S-(2,2-dichloro-1-hydroxy)ethyl glutathione | cytosol | 2.5.1.18 | GSTO2 or GSTP1 or MGST2 or GSTT2 or GSTM1 or GSTM3 or MGST3 or GSTO1 or GSTM4 or GSTA4 or GSTK1 or GSTM2 | -
HMR_7100 | 2-bromoacetaldehyde + GSH → 2 H+ + hydrobromic acid + S-(formylmethyl)glutathione | cytosol | 2.5.1.18 | GSTO2 or GSTP1 or MGST2 or GSTT2 or GSTM1 or GSTM3 or MGST3 or GSTO1 or GSTM4 or GSTA4 or GSTK1 or GSTM2 | -
HMR_7103 | 1,2-dibromoethane + GSH + H+ → glutathione episulfonium ion + 2 hydrobromic acid | cytosol | - | GSTO2 or GSTP1 or MGST2 or GSTT2 or GSTT2B or GSTM1 or GSTM3 or MGST3 or GSTO1 or GSTM4 or GSTA4 or GSTK1 or GSTM2 | -
HMR_7001 | H+ + NADPH + naphthalene + O2 → (1R,2S)-naphthalene 1,2-oxide + H2O + NADP+ | cytosol | 1.14.14.1 | CYP1B1 or CYP1A1 or CYP3A7-CYP3A51P | -
HMR_7004 | (1R,2S)-naphthalene 1,2-oxide + H2O → 1,2-dihydronaphthalene-1,2-diol | cytosol | 3.3.2.9 | EPHX1 | -
HMR_7005 | 1,2-dihydronaphthalene-1,2-diol + NADP+ → H+ + NADPH + naphthalene-1,2-diol | cytosol | 1.3.1.20 | DHDH or AKR1C1 | -
HMR_7002 | H+ + NADPH + naphthalene + O2 → (1S,2R)-naphthalene 1,2-oxide + H2O + NADP+ | cytosol | 1.14.14.1 | CYP1B1 or CYP1A1 or CYP3A7-CYP3A51P | -
HMR_7014 | (1S,2R)-naphthalene 1,2-oxide + H2O → 1,2-dihydronaphthalene-1,2-diol | cytosol | 3.3.2.9 | EPHX1 | -
HMR_7017 | aflatoxin B1 + H+ + NADPH + O2 → aflatoxin Q1 + H2O + NADP+ | cytosol | 1.14.14.1 | CYP1B1 or CYP1A1 | -
HMR_7019 | aflatoxin M1 + H+ + NADPH + O2 ⇌ aflatoxin M1-8,9-epoxide + H2O + NADP+ | cytosol | 1.14.14.1 | CYP1B1 or CYP1A1 | -
HMR_7021 | aflatoxin B1 + H+ + NADPH + O2 → aflatoxin B1-exo-8,9-epoxide + H2O + NADP+ | cytosol | 1.14.14.1 | CYP1B1 or CYP1A1 or CYP3A7-CYP3A51P | -
HMR_7023 | aflatoxin B1-exo-8,9-epoxide + H2O → aflatoxin B1 diol | cytosol | 3.3.2.9 | EPHX1 | -
HMR_7024 | aflatoxin B1 diol → aflatoxin B1 dialdehyde | cytosol | - | - | -
HMR_7025 | aflatoxin B1 dialdehyde → 1,2,3,4-tetrahydro-alpha,7-dihydroxy-beta-(hydroxymethyl)-9-methoxy-3,4-dioxocyclopenta[c][1]benzopyran-6-propanal | cytosol | 1.1.1.11 | AKR7A2 or AKR7A3 | -
HMR_7026 | 1,2,3,4-tetrahydro-alpha,7-dihydroxy-beta-(hydroxymethyl)-9-methoxy-3,4-dioxocyclopenta[c][1]benzopyran-6-propanal → 6-[2,3-dihydroxy-1-(hydroxymethyl)propyl]-1,2-dihydro-7-hydroxy-9-methoxy-cyclopenta[c][1]benzopyran-3,4-dione | cytosol | 1.1.1.11 | AKR7A2 or AKR7A3 | -
HMR_7027 | aflatoxin B1 dialdehyde → alpha-(1,2-dihydroxyethyl)-1,2,3,4-tetrahydro-7-hydroxy-9-methoxy-3,4-dioxocyclopenta[c][1]benzopyran-6-acetaldehyde | cytosol | 1.1.1.11 | AKR7A2 or AKR7A3 | -
HMR_7028 | alpha-(1,2-dihydroxyethyl)-1,2,3,4-tetrahydro-7-hydroxy-9-methoxy-3,4-dioxocyclopenta[c][1]benzopyran-6-acetaldehyde → 6-[2,3-dihydroxy-1-(hydroxymethyl)propyl]-1,2-dihydro-7-hydroxy-9-methoxy-cyclopenta[c][1]benzopyran-3,4-dione | cytosol | 1.1.1.11 | AKR7A2 or AKR7A3 | -
HMR_7030 | H+ + NADPH + O2 + trichloroethene → H2O + NADP+ + TAG epoxide | cytosol | 1.14.14.1 | CYP1B1 or CYP1A1 or CYP3A7-CYP3A51P | -
HMR_7033 | H+ + NADPH + O2 + trichloroethene → chloral + H2O + NADP+ | cytosol | 1.14.14.1 | CYP1B1 or CYP1A1 or CYP3A7-CYP3A51P | -
HMR_7034 | chloral + H2O → chloral hydrate | cytosol | - | - | -
HMR_7035 | chloral hydrate + NAD+ → 2 H+ + NADH + trichloroacetate | cytosol | 1.2.1.5 | ALDH3B1 or ALDH1A3 | -
HMR_7038 | chloral hydrate + H+ + NADH → H2O + NAD+ + trichloroethanol | cytosol | 1.1.1.1 | ADHFE1 or ADH5 | -
HMR_7036 | H+ + 2 NADPH + 2 O2 + trichloroethanol → 3 H2O + 2 NADP+ + trichloroacetate | cytosol | 1.14.14.1 | CYP1B1 or CYP1A1 or CYP3A7-CYP3A51P | -
HMR_7039 | trichloroethanol + UDP-glucuronate → H+ + trichloroethanol glucuronide + UDP | cytosol | 2.4.1.17 | UGT2B7 | -
HMR_7040 | bromobenzene + H+ + NADPH + O2 → bromobenzene-3,4-oxide + H2O + NADP+ | cytosol | 1.14.14.1 | CYP1B1 or CYP1A1 or CYP3A7-CYP3A51P | -
HMR_7042 | bromobenzene-3,4-oxide + H2O → bromobenzene-3,4-dihydrodiol | cytosol | 3.3.2.9 | EPHX1 | -
HMR_7048 | bromobenzene + H+ + NADPH + O2 ⇌ bromobenzene-2,3-oxide + H2O + NADP+ | cytosol | 1.14.14.1 | CYP1B1 or CYP1A1 or CYP3A7-CYP3A51P | -
HMR_7052 | 7,12-dimethylbenz[a]anthracene + H+ + NADPH + O2 → 1a,11b-dihydro-4,9-dimethylbenz[a]anthra[3,4-b]oxirene + H2O + NADP+ | cytosol | 1.14.14.1 | CYP1B1 | -
HMR_7055 | 1a,11b-dihydro-4,9-dimethylbenz[a]anthra[3,4-b]oxirene + H2O → trans-3,4-dihydro-3,4-dihydroxy-7,12-dimethylbenz[a]anthracene | cytosol | 3.3.2.9 | EPHX1 | -
HMR_7056 | H+ + NADPH + O2 + trans-3,4-dihydro-3,4-dihydroxy-7,12-dimethylbenz[a]anthracene → (1aalpha,2beta,3alpha,11calpha)-1a,2,3,11c-tetrahydro-6,11-dimethylbenzo[6,7]phenanthro[3,4-b]oxirene-2,3-diol + H2O + NADP+ | cytosol | 1.14.14.1 | CYP1B1 or CYP1A1 or CYP3A7-CYP3A51P | -
HMR_7053 | 7,12-dimethylbenz[a]anthracene + H+ + NADPH + O2 → 7-hydroxymethyl-12-methylbenz[a]anthracene + H2O + NADP+ | cytosol | 1.14.14.1 | CYP1B1 or CYP1A1 | -
HMR_7054 | 7,12-dimethylbenz[a]anthracene + H+ + NADPH + O2 → 7,12-dimethylbenz[a]anthracene 5,6-oxide + H2O + NADP+ | cytosol | 1.14.14.1 | CYP1B1 or CYP1A1 or CYP3A7-CYP3A51P | -
HMR_7058 | 7,12-dimethylbenz[a]anthracene 5,6-oxide + H2O → trans-5,6-dihydro-5,6-dihydroxy-7,12-dimethylbenz[a]anthracene | cytosol | 3.3.2.9 | EPHX1 | -
HMR_7059 | 4-(n-nitrosomethylamino)-1-(3-pyridyl)-1-butanone + H+ + NADPH → 4-(methylnitrosamino)-1-(3-pyridyl)-1-butanol + NADP+ | cytosol | 1.1.1.146, 1.1.1.184, 1.3.1.20 | DHDH or CBR1 or CBR3 or AKR1C1 | -
HMR_7065 | 4-(methylnitrosamino)-1-(3-pyridyl)-1-butanol + UDP-glucuronate → 4-(methylnitrosamino)-1-(3-pyridyl)-1-butanol glucuronide + UDP | cytosol | 2.4.1.17 | UGT2B7 | -
HMR_7066 | 4-(methylnitrosamino)-1-(3-pyridyl)-1-butanol + UDP-glucuronate → NNAL-N-glucuronide + UDP | cytosol | 2.4.1.17 | UGT2B7 | -
HMR_7060 | 4-(n-nitrosomethylamino)-1-(3-pyridyl)-1-butanone + H+ + NADPH + O2 → 4-[(hydroxymethyl)nitrosoamino]-1-(3-pyridinyl)-1-butanone + H2O + NADP+ | cytosol | 1.14.14.1 | CYP1B1 or CYP1A1 or CYP3A7-CYP3A51P | -
HMR_7078 | 1-nitronaphthalene + 2 H+ + NADPH + O2 → 1-nitronaphthalene-5,6-oxide + H2O + NADP+ | cytosol | 1.14.14.1 | CYP1B1 or CYP1A1 or CYP3A7-CYP3A51P | -
HMR_7081 | 1-nitronaphthalene-5,6-oxide + H2O → 1-nitro-5,6-dihydroxy-dihydronaphthalene | cytosol | 3.3.2.9 | EPHX1 | -
HMR_7082 | 1-nitronaphthalene + 2 H+ + NADPH + O2 → 1-nitronaphthalene-7,8-oxide + H2O + NADP+ | cytosol | 1.14.14.1 | CYP1B1 or CYP1A1 or CYP3A7-CYP3A51P | -
HMR_7088 | 1,1-dichloroethylene + H+ + NADPH + O2 → 2,2-dichloroacetaldehyde + H2O + NADP+ | cytosol | 1.14.14.1 | CYP1B1 or CYP1A1 or CYP3A7-CYP3A51P | -
HMR_7099 | 1,2-dibromoethane + NADPH + O2 → 2-bromoacetaldehyde + H2O + hydrobromic acid + NADP+ | cytosol | 1.14.14.1 | CYP2E1 | -
HMR_7688 | PAPS + PNP → 4-nitrophenyl-sulfate + H+ + PAP | cytosol | 2.8.2.1 | SULT1A4 or SULT1A3 | -
HMR_6535 | H2O + hypochlorite ⇌ chloride + H+ + H2O2 | cytosol | 1.11.1.7 | PRDX6 | 10753880
HMR_6536 | H+ + hypochlorite + nitrite ⇌ H2O + nitryl-chloride | cytosol | 1.11.1.7 | PRDX6 | 9450756
HMR_9569 | 4-nitrophenyl-phosphate + H2O → Pi + PNP | extracellular | 3.1.3.1, 3.1.3.2, 3.1.3.41 | ALDH3B1 or ACP5 or ACP2 or ACP1 or PXYLP1 or ALPL or ACP6 or ALDH1A3 | 11797369, 1730777, 388794

Genes: CYP1B1, CYP1A1, CYP3A7-CYP3A51P, GSTO2, GSTP1, MGST2, GSTT2, GSTM1, GSTM3, MGST3, GSTO1, GSTM4, GSTA4, GSTK1, GSTM2, EPHX1, DHDH, AKR1C1, AKR7A2, AKR7A3, ALDH3B1, ALDH1A3, ADHFE1, ADH5, UGT2B7, CBR1, CBR3, CYP2E1, GSTT2B, SULT1A4, SULT1A3, PRDX6, ACP5, ACP2, ACP1, PXYLP1, ALPL, ACP6